Organism: Rattus norvegicus
Category: Metabolic
Propagated by homology from PW021896

Description
A triglyceride (TG, triacylglycerol, TAG, or triacylglyceride) is an ester derived from glycerol and three fatty acids. Triglycerides are the main constituents of body fat in humans and other animals, as well as vegetable fat. They are also present in the blood to enable the bidirectional transference of adipose fat and blood glucose from the liver, and are a major component of human skin oils. (Wikipedia) De novo biosynthesis of triglycerides is also known as the phosphatidic acid pathway, and it is mainly associated with the liver and adipose tissue. All membrane-localized enzymes are coloured dark green in the image. First, dihydroxyacetone phosphate (or glycerone phosphate) from glycolysis is used by the cytosolic enzyme glycerol-3-phosphate dehydrogenase [NAD(+)] to synthesize sn-glycerol 3-phosphate. Second, the mitochondrial outer membrane enzyme glycerol-3-phosphate acyltransferase esterifies an acyl-group to the sn-1 position of sn-glycerol 3-phosphate to form 1-acyl-sn-glycerol 3-phosphate (lysophosphatidic acid or LPA). The next three steps are localized to the endoplasmic reticulum membrane. The enzyme 1-acyl-sn-glycerol-3-phosphate acyltransferase converts LPA into phosphatidic acid (1,2-diacyl-sn-glycerol 3-phosphate) by esterifying an acyl-group to the sn-2 position of the glycerol backbone. Next, magnesium-dependent phosphatidate phosphatase catalyzes the conversion of phosphatidic acid into diacylglycerol. Last, the enzyme diacylglycerol O-acyltransferase synthesizes triacylglycerol from diacylglycerol and a fatty acyl-CoA.

Proteins
Glycerol-3-phosphate dehydrogenase [NAD(+)], cytoplasmic (Gpd1, Q5I0F4)

Metabolites
Adrenoyl-CoA; Coenzyme A; DG(14:1(9Z)/22:4(7Z,10Z,13Z,16Z)/0:0); Dihydroxyacetone phosphate; Glycerol 3-phosphate; Hydrogen Ion; LysoPA(14:1(9Z)/0:0); Myristoleoyl-CoA; NAD; NADH; PA(14:1(9Z)/22:4(7Z,10Z,13Z,16Z)); Palmitoleyl-CoA; Phosphate; TG(14:1(9Z)/22:4(7Z,10Z,13Z,16Z)/16:1(9Z)); Water

Reactions among these elements
1. Dihydroxyacetone phosphate + NADH => Glycerol 3-phosphate + NAD; catalyst: Glycerol-3-phosphate dehydrogenase [NAD(+)], cytoplasmic
2. Myristoleoyl-CoA + Glycerol 3-phosphate => Coenzyme A + LysoPA(14:1(9Z)/0:0); catalyst: Glycerol-3-phosphate acyltransferase (Gpat2)
3. LysoPA(14:1(9Z)/0:0) + Adrenoyl-CoA => Coenzyme A + PA(14:1(9Z)/22:4(7Z,10Z,13Z,16Z)); catalyst: 1-Acyl-sn-glycerol-3-phosphate acyltransferase
4. PA(14:1(9Z)/22:4(7Z,10Z,13Z,16Z)) + Water => DG(14:1(9Z)/22:4(7Z,10Z,13Z,16Z)/0:0) + Phosphate; catalyst: Phosphatidate phosphatase
5. DG(14:1(9Z)/22:4(7Z,10Z,13Z,16Z)/0:0) + Palmitoleyl-CoA => TG(14:1(9Z)/22:4(7Z,10Z,13Z,16Z)/16:1(9Z)) + Coenzyme A; catalyst: Diacylglycerol O-acyltransferase

Pathway: De Novo Triacylglycerol Biosynthesis TG(14:1(9Z)/22:4(7Z,10Z,13Z,16Z)/16:1(9Z)) (PW172278)